Streptomycin biosynthesis in Deinococcus gobiensis I-0
Subsystem of KBase model GCF_000252445.1, a genome-scale metabolic model of Deinococcus gobiensis I-0. It holds 6 reactions and 6 genes.
The model file names no subsystems; reactions are grouped by the subsystem or pathway that their identifiers have in BiGG, VMH, KEGG or MetaCyc, so a group may be only a fragment of its pathway.

reaction | equation | compartment | EC | gene rule | PMID
rxn01675_c0: dTTP:alpha-D-glucose-1-phosphate thymidylyltransferase | Glucose-1-phosphate + TTP <=> PPi + dTDPglucose | cytosol | 2.7.7.24 | DGO_RS16290 | -
rxn01997_c0: dTDPglucose 4,6-hydro-lyase | dTDPglucose => H2O + dTDP-4-oxo-6-deoxy-D-glucose | cytosol | 4.2.1.46 | - | -
rxn02000_c0: dTDP-4-dehydro-6-deoxy-D-glucose 3,5-epimerase | dTDP-4-oxo-6-deoxy-D-glucose => dTDP-4-oxo-L-rhamnose | cytosol | 5.1.3.13 | - | -
rxn02003_c0: dTDP-6-deoxy-L-mannose:NADP+ 4-oxidoreductase | NADP + dTDP-rhamnose <=> NADPH + H+ + dTDP-4-oxo-L-rhamnose | cytosol | 1.1.1.133 | DGO_RS15945 | -
rxn00883_c0: 1D-myo-Inositol 3-phosphate phosphohydrolase | H2O + Inositol 3-phosphate => Phosphate + L-Inositol | cytosol | 3.1.3.25 | DGO_RS08335 and DGO_RS06880 and DGO_RS16915 | -
rxn00879_c0: myo-Inositol:NAD+ 2-oxidoreductase | NAD + L-Inositol <=> NADH + H+ + 2-Inosose | cytosol | 1.1.1.18 | DGO_RS17295 | -

Genes: DGO_RS17295, DGO_RS16290, DGO_RS08335, DGO_RS06880, DGO_RS16915, DGO_RS15945